Riboflavin metabolism in Porphyromonas gingivalis W83
Subsystem of 242619.8 (emmamglass/PATHGENN), a genome-scale metabolic model of Porphyromonas gingivalis W83. It holds 9 reactions and 7 genes.
The model file names no subsystems; reactions are grouped by the subsystem or pathway that their identifiers have in BiGG, VMH, KEGG or MetaCyc, so a group may be only a fragment of its pathway.
The model names genes by KEGG entries, such as pgi:PG_0725. These are probably homologs, not this organism's own genes.

1. 5-amino-6-(5-phosphoribitylamino)uracil phosphatase, EC 3.1.3.-, 3.1.3.104
   5-Amino-6--5-phosphoribitylaminouracil + H2O => 4--1-D-Ribitylamino-5-aminouracil + Phosphate  (cytosol)
   Genes: pgi:PG_0725

2. 5-amino-6-(D-ribitylamino)uracil butanedionetransferase, EC 2.5.1.78
   3-4-dihydroxy-2-butanone4-phosphate + 4--1-D-Ribitylamino-5-aminouracil => 2 H2O + Phosphate + H+ + 6-7-Dimethyl-8--1-D-ribityllumazine  (cytosol)
   Genes: pgi:PG_1428

3. 6,7-Dimethyl-8-(1-D-ribityl)lumazine:6,7-dimethyl-8-(1-D-ribityl), EC 2.5.1.9
   2 6-7-Dimethyl-8--1-D-ribityllumazine + H+ => Riboflavin + 4--1-D-Ribitylamino-5-aminouracil  (cytosol)
   Genes: pgi:PG_0733

4. ATP:riboflavin 5'-phosphotransferase, EC 2.7.1.26
   ATP + Riboflavin <=> ADP + FMN  (cytosol)
   Genes: sbr:SY1_23010 or pgi:PG_0957

5. ATP:FMN adenylyltransferase, EC 2.7.7.2
   ATP + FMN => PPi + FAD  (cytosol)
   Genes: sbr:SY1_23010 or pgi:PG_0957

6. 5-Amino-6-(5-Phosphoribitylamino)Uracil:Nadp+ 1'-Oxidoreductase, EC 1.1.1.193
   NADP + 5-Amino-6--5-phosphoribitylaminouracil <=> NADPH + H+ + 5-Amino-6--5-phosphoribosylaminouracil  (cytosol)
   Genes: pgi:PG_0155

7. 3,4-Dihydroxy-2-butanone 4-phosphate synthase, EC 4.1.99.12
   D-Ribulose5-phosphate => Formate + H+ + 3-4-dihydroxy-2-butanone4-phosphate  (cytosol)
   Genes: pgt:PGTDC60_1724

8. GTP 7,8-8,9-dihydrolase (diphosphate-forming), EC 3.5.4.25
   3 H2O + GTP => PPi + Formate + 3 H+ + 2,5-Diamino-6-(5'-phosphoribosylamino)-4-pyrimidineone  (cytosol)
   Genes: pgt:PGTDC60_1724

9. 2,5-Diamino-6-hydroxy-4-(5-phosphoribosylamino)-pyrimidine 2-aminohydrolase, EC 3.5.4.26
   2,5-Diamino-6-(5'-phosphoribosylamino)-4-pyrimidineone + H2O + H+ => 5-Amino-6--5-phosphoribosylaminouracil + NH3  (cytosol)
   Genes: pgi:PG_0155

Genes: pgi:PG_0725, pgi:PG_0733, sbr:SY1_23010, pgi:PG_0957, pgi:PG_1428, pgi:PG_0155, pgt:PGTDC60_1724